AGORA2 Bacillus pumilus ATCC 7061: Transport, extracellular (part 1 of 2)
Organism: Bacillus pumilus ATCC 7061
194 reactions and 178 genes.

1. 1,2 diacylglycerol transport (extracellular to cytoplasm, n-C18:0)
   1,2-Diacyl-sn-glycerol (dioctadecanoyl, n-C18:0) [extracellular space] => 1,2-Diacyl-sn-glycerol (dioctadecanoyl, n-C18:0) [cytosol]

2. meso-2,6-Diaminoheptanedioate transport via proton symport, reversible
   meso-2,6-Diaminoheptanedioate [extracellular space] + H+ [extracellular space] <=> meso-2,6-Diaminoheptanedioate [cytosol] + H+ [cytosol]

3. 3-Methyl-2-oxopentanoate transport via proton symport reversible
   3-methyl-2-oxopentanoate [extracellular space] + H+ [extracellular space] <=> 3-methyl-2-oxopentanoate [cytosol] + H+ [cytosol]

4. 4-aminobenzoic acid transport via proton symport
   4-Aminobenzoate [extracellular space] + H+ [extracellular space] => 4-Aminobenzoate [cytosol] + H+ [cytosol]

5. 4-Hydroxybenzoate transport via proton symport
   4-hydroxybenzoate [extracellular space] + H+ [extracellular space] <=> 4-hydroxybenzoate [cytosol] + H+ [cytosol]
   MetaNetX MNXR5264

6. 5-aminosalicylic acid permease
   5-Aminosalicylic Acid (Mesalamine) [extracellular space] <=> 5-Aminosalicylic Acid (Mesalamine) [cytosol]

7. Transport of 4-Aminobutyrate  via Proton Symport, Reversible
   4-Aminobutanoate [extracellular space] + H+ [extracellular space] <=> 4-Aminobutanoate [cytosol] + H+ [cytosol]
   Genes: g.2139.peg.29
   MetaNetX MNXR94994

8. N-Acetyl-5-Aminosalicylic Acid permease
   N-Acetyl-5-Aminosalicylic Acid [cytosol] <=> N-Acetyl-5-Aminosalicylic Acid [extracellular space]

9. N-acetylglucosamine transport via proton symport irreversible
   N-acetyl-D-glucosamine [extracellular space] + H+ [extracellular space] => N-acetyl-D-glucosamine [cytosol] + H+ [cytosol]

10. N-Acetyl-D-glucosamine transport via PEP:Pyr PTS, EC 2.7.1.69
   N-acetyl-D-glucosamine [extracellular space] + Phosphoenolpyruvate [cytosol] => N-acetyl-D-glucosamine 6-phosphate(2-) [cytosol] + Pyruvate [cytosol]
   Genes: g.2139.peg.836 and g.2139.peg.836 and g.2139.peg.3004 and g.2139.peg.3378
   MetaNetX MNXR81468

11. N-Acetylisoniazid permease
   N-Acetylisoniazid [cytosol] <=> N-Acetylisoniazid [extracellular space]

12. R acetoin diffusion
   (R)-Acetoin [extracellular space] <=> (R)-Acetoin [cytosol]

13. acetate transporter
   Acetate [extracellular space] <=> Acetate [cytosol]

14. Adenosine Transport Cnt3
   Adenosine [extracellular space] + H+ [extracellular space] <=> Adenosine [cytosol] + H+ [cytosol]
   Genes: g.2139.peg.1186
   MetaNetX MNXR491

15. Adenosylcobalamin transport via ABC system
   Adenosylcobalamin [extracellular space] + ATP [cytosol] + H2O [cytosol] => Adenosylcobalamin [cytosol] + ADP [cytosol] + H+ [cytosol] + phosphate [cytosol]
   Genes: 536229.4.1397_54.peg or 536229.4.1398_56.peg or 536229.4.1399_55.peg
   MetaNetX MNXR79875

16. L-alanyl-L-aspartate transport via ABC system
   L-alanyl-L-aspartate [extracellular space] + ATP [cytosol] + H2O [cytosol] => ADP [cytosol] + L-alanyl-L-aspartate [cytosol] + H+ [cytosol] + phosphate [cytosol]
   Genes: (g.2139.peg.3144 or g.2139.peg.3085 or g.2139.peg.3703 or g.2139.peg.3792) or (g.2139.peg.3443 or g.2139.peg.3998) or (g.2139.peg.3115 or g.2139.peg.3729 or g.2139.peg.3047 or g.2139.peg.3856) or g.2139.peg.3474 or (g.2139.peg.3746 or g.2139.peg.3110 or g.2139.peg.3177)
   MetaNetX MNXR66728

17. L-alanyl-L-glutamine transport via ABC system
   L-alanyl-L-glutamine [extracellular space] + ATP [cytosol] + H2O [cytosol] => ADP [cytosol] + L-alanyl-L-glutamine [cytosol] + H+ [cytosol] + phosphate [cytosol]
   Genes: (g.2139.peg.3144 or g.2139.peg.3085 or g.2139.peg.3703 or g.2139.peg.3792) or (g.2139.peg.3443 or g.2139.peg.3998) or (g.2139.peg.3115 or g.2139.peg.3729 or g.2139.peg.3047 or g.2139.peg.3856) or g.2139.peg.3474 or (g.2139.peg.3110 or g.2139.peg.3177 or g.2139.peg.3746)
   MetaNetX MNXR66733

18. L-alanyl-L-glutamate transport via ABC system
   L-alanyl-L-glutamate [extracellular space] + ATP [cytosol] + H2O [cytosol] => ADP [cytosol] + L-alanyl-L-glutamate [cytosol] + H+ [cytosol] + phosphate [cytosol]
   Genes: (g.2139.peg.3792 or g.2139.peg.3703 or g.2139.peg.3144 or g.2139.peg.3085) or (g.2139.peg.3998 or g.2139.peg.3443) or (g.2139.peg.3729 or g.2139.peg.3115 or g.2139.peg.3856 or g.2139.peg.3047) or g.2139.peg.3474 or (g.2139.peg.3110 or g.2139.peg.3177 or g.2139.peg.3746)
   MetaNetX MNXR27782

19. L-alanylglycine transport via ABC system
   L-alanylglycine [extracellular space] + ATP [cytosol] + H2O [cytosol] => ADP [cytosol] + L-alanylglycine [cytosol] + H+ [cytosol] + phosphate [cytosol]
   Genes: (g.2139.peg.3144 or g.2139.peg.3085 or g.2139.peg.3792 or g.2139.peg.3703) or (g.2139.peg.3998 or g.2139.peg.3443) or (g.2139.peg.3856 or g.2139.peg.3047 or g.2139.peg.3729 or g.2139.peg.3115) or g.2139.peg.3474 or (g.2139.peg.3746 or g.2139.peg.3177 or g.2139.peg.3110)
   MetaNetX MNXR66734

20. L-alanyl-L-histidine transport via ABC system
   L-alanyl-L-histidine [extracellular space] + ATP [cytosol] + H2O [cytosol] => ADP [cytosol] + L-alanyl-L-histidine [cytosol] + H+ [cytosol] + phosphate [cytosol]
   Genes: (g.2139.peg.3144 or g.2139.peg.3085 or g.2139.peg.3703 or g.2139.peg.3792) or (g.2139.peg.3998 or g.2139.peg.3443) or (g.2139.peg.3047 or g.2139.peg.3856 or g.2139.peg.3115 or g.2139.peg.3729) or g.2139.peg.3474 or (g.2139.peg.3746 or g.2139.peg.3110 or g.2139.peg.3177)
   MetaNetX MNXR66735

21. L-alanyl-L-leucine transport via ABC system
   L-alanyl-L-leucine [extracellular space] + ATP [cytosol] + H2O [cytosol] => ADP [cytosol] + L-alanyl-L-leucine [cytosol] + H+ [cytosol] + phosphate [cytosol]
   Genes: (g.2139.peg.3085 or g.2139.peg.3144 or g.2139.peg.3792 or g.2139.peg.3703) or (g.2139.peg.3998 or g.2139.peg.3443) or (g.2139.peg.3047 or g.2139.peg.3856 or g.2139.peg.3115 or g.2139.peg.3729) or g.2139.peg.3474 or (g.2139.peg.3746 or g.2139.peg.3110 or g.2139.peg.3177)
   MetaNetX MNXR66736

22. Transport of Alanine via Pat4
   L-alanine [extracellular space] <=> L-alanine [cytosol]
   Genes: 536229.4.1566.peg or 536229.4.2471.peg

23. L-alanyl-L-threonine transport via ABC system
   L-alanyl-L-threonine [extracellular space] + ATP [cytosol] + H2O [cytosol] => ADP [cytosol] + L-alanyl-L-threonine [cytosol] + H+ [cytosol] + phosphate [cytosol]
   Genes: (g.2139.peg.3703 or g.2139.peg.3792 or g.2139.peg.3085 or g.2139.peg.3144) or (g.2139.peg.3998 or g.2139.peg.3443) or (g.2139.peg.3729 or g.2139.peg.3115 or g.2139.peg.3856 or g.2139.peg.3047) or g.2139.peg.3474 or (g.2139.peg.3746 or g.2139.peg.3110 or g.2139.peg.3177)
   MetaNetX MNXR79909

24. arbutin transport via PEP:Pyr PTS
   Arbutin [extracellular space] + Phosphoenolpyruvate [cytosol] => Arbutin 6-phosphate [cytosol] + Pyruvate [cytosol]
   Genes: (g.2139.peg.2610 or g.2139.peg.1864 or g.2139.peg.1499) and (g.2139.peg.1499 or g.2139.peg.1864 or g.2139.peg.2610) and g.2139.peg.3004 and (g.2139.peg.1864 or g.2139.peg.1499 or g.2139.peg.2610) and g.2139.peg.3378
   MetaNetX MNXR27756

25. L-arabinose transport via ABC system, EC 3.6.3.17
   L-arabinose [extracellular space] + ATP [cytosol] + H2O [cytosol] => ADP [cytosol] + L-arabinose [cytosol] + H+ [cytosol] + phosphate [cytosol]
   Genes: (g.2139.peg.3150 and g.2139.peg.3074 and (g.2139.peg.3470 or g.2139.peg.3001)) or g.2139.peg.3175
   MetaNetX MNXR774

26. L-arabinose transport via proton symport
   L-arabinose [extracellular space] + H+ [extracellular space] <=> L-arabinose [cytosol] + H+ [cytosol]
   Genes: g.2139.peg.2535
   MetaNetX MNXR775

27. L-arginine transport via ABC system, EC 3.6.3.21
   L-arginine [extracellular space] + ATP [cytosol] + H2O [cytosol] => ADP [cytosol] + L-arginine [cytosol] + H+ [cytosol] + phosphate [cytosol]
   Genes: 536229.4.2633_28.peg or 536229.4.2634.peg
   MetaNetX MNXR785

28. Y+Lat2 Utilized Transport
   L-arginine [extracellular space] + Ornithine [cytosol] <=> L-arginine [cytosol] + Ornithine [extracellular space]
   Genes: 536229.4.1411.peg
   MetaNetX MNXR30738

29. L arginine transport in via proton symport
   L-arginine [extracellular space] + H+ [extracellular space] => L-arginine [cytosol] + H+ [cytosol]
   Genes: g.2139.peg.2618 or g.2139.peg.1580
   MetaNetX MNXR786

30. arsenobetaine transport in via ABC system
   Arsenobetaine [extracellular space] + ATP [cytosol] + H2O [cytosol] => ADP [cytosol] + Arsenobetaine [cytosol] + H+ [cytosol] + phosphate [cytosol]
   Genes: (g.2139.peg.2679 or g.2139.peg.1475) and (g.2139.peg.2864 or g.2139.peg.1475) and (g.2139.peg.2518 or g.2139.peg.1949)
   MetaNetX MNXR79898

31. arsenobetaine transport in via proton symport
   Arsenobetaine [extracellular space] + H+ [extracellular space] <=> Arsenobetaine [cytosol] + H+ [cytosol]
   Genes: g.2139.peg.3051
   MetaNetX MNXR79899

32. arsenite transport via diffusion
   arsenite [extracellular space] <=> arsenite [cytosol]
   Genes: g.2139.peg.1873
   MetaNetX MNXR854

33. Arsenate transport via permease
   arsenate [extracellular space] <=> arsenate [cytosol]
   Genes: g.2139.peg.1873
   MetaNetX MNXR66725

34. L-aspartate reversible transport via proton symport
   L-aspartate [extracellular space] + H+ [extracellular space] <=> L-aspartate [cytosol] + H+ [cytosol]
   Genes: g.2139.peg.963 and unknown gene
   MetaNetX MNXR873

35. Biotin transport via ABC system
   ATP [cytosol] + Biotin [extracellular space] + H2O [cytosol] => ADP [cytosol] + Biotin [cytosol] + H+ [cytosol] + phosphate [cytosol]
   Genes: 536229.4.1288_16.peg or 536229.4.3074_16.peg
   MetaNetX MNXR27598

36. Butyrate transport via proton symport
   Butyrate [extracellular space] + H+ [extracellular space] => Butyrate [cytosol] + H+ [cytosol]

37. Calcium transport via proton antiport, irreversible
   calcium(2+) [extracellular space] + H+ [cytosol] => calcium(2+) [cytosol] + H+ [extracellular space]
   Genes: g.2139.peg.3017
   MetaNetX MNXR1036

38. Cob(1)alamin transport via ABC system, EC 3.6.3.33
   ATP [cytosol] + Cob(I)alamin [extracellular space] + H2O [cytosol] => ADP [cytosol] + Cob(I)alamin [cytosol] + H+ [cytosol] + phosphate [cytosol]
   Genes: g.2139.peg.347 and unknown gene and g.2139.peg.904 and g.2139.peg.205
   MetaNetX MNXR81871

39. Cob(II)alamin transport via ABC system
   ATP [cytosol] + Cob(II)alamin [extracellular space] + H2O [cytosol] => ADP [cytosol] + Cob(II)alamin [cytosol] + H+ [cytosol] + phosphate [cytosol]
   Genes: g.2139.peg.347 and g.2139.peg.205 and g.2139.peg.904
   MetaNetX MNXR79901

40. cadmium transport out via ABC system, EC 3.6.3.3, 3.6.3.46
   ATP [cytosol] + Cadmium [cytosol] + H2O [cytosol] => ADP [cytosol] + Cadmium [extracellular space] + H+ [cytosol] + phosphate [cytosol]
   Genes: g.2139.peg.3067 or g.2139.peg.948 or g.2139.peg.725
   MetaNetX MNXR19981

41. cellobiose transport via PEPPyr PTS
   cellobiose [extracellular space] + Phosphoenolpyruvate [cytosol] => 6-Phospho-beta-D-glucosyl-(1,4)-D-glucose [cytosol] + Pyruvate [cytosol]
   Genes: ((g.2139.peg.1603 or g.2139.peg.1662 or g.2139.peg.1760) and (g.2139.peg.1057 or g.2139.peg.1118 or g.2139.peg.1429)) or (g.2139.peg.1081 or g.2139.peg.1971 or g.2139.peg.1782)
   MetaNetX MNXR66727

42. L-cysteinylglycine transport via ABC system
   ATP [cytosol] + L-cysteinylglycine [extracellular space] + H2O [cytosol] => ADP [cytosol] + L-cysteinylglycine [cytosol] + H+ [cytosol] + phosphate [cytosol]
   Genes: (g.2139.peg.3144 or g.2139.peg.3085 or g.2139.peg.3703 or g.2139.peg.3792) or (g.2139.peg.3443 or g.2139.peg.3998) or (g.2139.peg.3856 or g.2139.peg.3047 or g.2139.peg.3729 or g.2139.peg.3115) or g.2139.peg.3474 or (g.2139.peg.3746 or g.2139.peg.3177 or g.2139.peg.3110)
   MetaNetX MNXR1130

43. choline transport via ABC system
   ATP [cytosol] + Choline [extracellular space] + H2O [cytosol] => ADP [cytosol] + Choline [cytosol] + H+ [cytosol] + phosphate [cytosol]
   Genes: g.2139.peg.468 and g.2139.peg.99 and g.2139.peg.497 and g.2139.peg.330
   MetaNetX MNXR1145

44. Choline ABC transport
   ATP [cytosol] + Choline sulfate [extracellular space] + H2O [cytosol] => ADP [cytosol] + Choline sulfate [cytosol] + H+ [cytosol] + phosphate [cytosol]
   Genes: g.2139.peg.99 and g.2139.peg.468 and g.2139.peg.497 and g.2139.peg.330
   MetaNetX MNXR1157

45. citrate-Mg transport in via proton symport
   Citrate-Mg [extracellular space] + H+ [extracellular space] => Citrate-Mg [cytosol] + H+ [cytosol]
   Genes: g.2139.peg.1934
   MetaNetX MNXR45600

46. citrate transport in via proton symport
   Citrate [extracellular space] + H+ [extracellular space] => Citrate [cytosol] + H+ [cytosol]

47. Citrate-Mg2+:H+ symporter
   Citrate [extracellular space] + H+ [extracellular space] + magnesium [extracellular space] <=> Citrate [cytosol] + H+ [cytosol] + magnesium [cytosol]
   Genes: g.2139.peg.440
   MetaNetX MNXR27597

48. magnesium transport in/out via permease (no H+)
   magnesium [cytosol] <=> magnesium [extracellular space]
   Genes: g.2139.peg.3117 or g.2139.peg.3139
   MetaNetX MNXR3516

49. isocitrate transport in via Mg complex
   H+ [extracellular space] + Isocitrate [extracellular space] + magnesium [extracellular space] => H+ [cytosol] + Isocitrate [cytosol] + magnesium [cytosol]
   Genes: g.2139.peg.440
   MetaNetX MNXR42959

50. magnesium transport via ABC system, EC 3.6.3.2
   ATP [cytosol] + H2O [cytosol] + magnesium [extracellular space] => ADP [cytosol] + H+ [cytosol] + magnesium [cytosol] + phosphate [cytosol]
   MetaNetX MNXR3513

51. CO2 Transporter via Diffusion
   CO2 [extracellular space] <=> CO2 [cytosol]
   MetaNetX MNXR96810

52. cobalt transport in/out via permease (no H+)
   Co2+ [cytosol] <=> Co2+ [extracellular space]
   Genes: g.2139.peg.3139
   MetaNetX MNXR82021

53. L-carnitine transport via ABC system
   ATP [cytosol] + L-Carnitine [extracellular space] + H2O [cytosol] => ADP [cytosol] + L-Carnitine [cytosol] + H+ [cytosol] + phosphate [cytosol]
   Genes: g.2139.peg.330 and g.2139.peg.497 and g.2139.peg.468 and g.2139.peg.99
   MetaNetX MNXR93923

54. chromate transport out via proton antiport
   chromate [cytosol] + H+ [extracellular space] <=> chromate [extracellular space] + H+ [cytosol]
   Genes: g.2139.peg.1996 or g.2139.peg.1523
   MetaNetX MNXR79905

55. Crotono-betaine ABC transport
   ATP [cytosol] + crotonobetaine [extracellular space] + H2O [cytosol] => ADP [cytosol] + crotonobetaine [cytosol] + H+ [cytosol] + phosphate [cytosol]
   Genes: (g.2139.peg.1475 or g.2139.peg.2679) and (g.2139.peg.1949 or g.2139.peg.2518) and (g.2139.peg.2864 or g.2139.peg.1475)
   MetaNetX MNXR1315

56. Cytidine Transport in via Proton Symport, Reversible
   Cytidine [extracellular space] + H+ [extracellular space] <=> Cytidine [cytosol] + H+ [cytosol]
   Genes: g.2139.peg.1186
   MetaNetX MNXR1379

57. deoxyadenosine transport in via proton symport reversible
   2-deoxyadenosine [extracellular space] + H+ [extracellular space] <=> 2-deoxyadenosine [cytosol] + H+ [cytosol]
   Genes: g.2139.peg.1186 and unknown gene
   MetaNetX MNXR1406

58. D-Alanine Transport via Proton Symport
   D-alanine [extracellular space] + H+ [extracellular space] <=> D-alanine [cytosol] + H+ [cytosol]
   Genes: (g.2139.peg.622 or g.2139.peg.1410) or ((g.2139.peg.622 or g.2139.peg.1410) and unknown gene)
   MetaNetX MNXR97135

59. deoxycytidine transport in via proton symport reversible
   Deoxycytidine [extracellular space] + H+ [extracellular space] <=> Deoxycytidine [cytosol] + H+ [cytosol]
   Genes: g.2139.peg.1186
   MetaNetX MNXR1480

60. Gemcitabine (2,2-difluorodeoxycytidine) Purine nucleoside ABC transporter
   ATP [cytosol] + Gemcitabine [extracellular space] + H2O [cytosol] => ADP [cytosol] + Gemcitabine [cytosol] + H+ [cytosol] + phosphate [cytosol]

61. 2,2-Difluorodeoxyuridine export
   2,2-Difluorodeoxyuridine [cytosol] => 2,2-Difluorodeoxyuridine [extracellular space]

62. deoxyguanosine transport in via proton symport
   Deoxyguanosine [extracellular space] + H+ [extracellular space] => Deoxyguanosine [cytosol] + H+ [cytosol]
   Genes: g.2139.peg.1186
   MetaNetX MNXR1529

63. deoxyinosine transport in via proton symport
   Deoxyinosine [extracellular space] + H+ [extracellular space] => Deoxyinosine [cytosol] + H+ [cytosol]
   Genes: g.2139.peg.1186
   MetaNetX MNXR1603

64. Deoxyribose transport via ABC system
   ATP [cytosol] + 2-deoxy-D-ribose [extracellular space] + H2O [cytosol] => ADP [cytosol] + 2-deoxy-D-ribose [cytosol] + H+ [cytosol] + phosphate [cytosol]
   Genes: g.2139.peg.1173 and (g.2139.peg.1071 or g.2139.peg.1387) and g.2139.peg.1709 and (g.2139.peg.1310 or g.2139.peg.1992)
   MetaNetX MNXR53371

65. d_Serine transport via proton symport
   H+ [extracellular space] + D-serine [extracellular space] <=> H+ [cytosol] + D-serine [cytosol]
   Genes: g.2139.peg.1410 or g.2139.peg.622
   MetaNetX MNXR1803

66. deoxyuridine transport in via proton symport
   Deoxyuridine [extracellular space] + H+ [extracellular space] => Deoxyuridine [cytosol] + H+ [cytosol]
   Genes: g.2139.peg.1186
   MetaNetX MNXR1815

67. iron (III) transport via ABC system, EC 3.6.3.30
   ATP [cytosol] + Fe3+ [extracellular space] + H2O [cytosol] => ADP [cytosol] + Fe3+ [cytosol] + H+ [cytosol] + phosphate [cytosol]
   MetaNetX MNXR2227

68. iron (III) dicitrate transport via ABC system
   ATP [cytosol] + 2 Citrate [extracellular space] + Fe3+ [extracellular space] + H2O [cytosol] => ADP [cytosol] + 2 Citrate [cytosol] + Fe3+ [cytosol] + H+ [cytosol] + phosphate [cytosol]
   Genes: (g.2139.peg.1874 or g.2139.peg.150) or (g.2139.peg.315 or g.2139.peg.196) or g.2139.peg.880
   MetaNetX MNXR2236

69. Folate Transport by ABCa11
   ATP [cytosol] + Folate [cytosol] + H2O [cytosol] => ADP [cytosol] + Folate [extracellular space] + H+ [cytosol] + phosphate [cytosol]
   Genes: 536229.4.3506_26.peg or 536229.4.3507_27.peg or 536229.4.3508_27.peg

70. D-fructose transport via PEP:Pyr PTS
   D-Fructose [extracellular space] + Phosphoenolpyruvate [cytosol] => D-Fructose 1-phosphate [cytosol] + Pyruvate [cytosol]
   Genes: (g.2139.peg.2463 or g.2139.peg.3437) and g.2139.peg.3378 and g.2139.peg.3004 and (g.2139.peg.2463 or g.2139.peg.3437) and (g.2139.peg.2463 or g.2139.peg.3437)
   MetaNetX MNXR82881

71. fumarate reversible transport via symport
   Fumarate [extracellular space] + H+ [extracellular space] <=> Fumarate [cytosol] + H+ [cytosol]
   Genes: g.2139.peg.1871 or g.2139.peg.1287
   MetaNetX MNXR2345

72. D-galactonate transport via proton symport, reversible
   D-Galactonate [extracellular space] + H+ [extracellular space] <=> D-Galactonate [cytosol] + H+ [cytosol]
   Genes: g.2139.peg.1907
   MetaNetX MNXR2503

73. Galactitol transport via PEP:Pyr PTS
   galactitol [extracellular space] + Phosphoenolpyruvate [cytosol] => Galactitol 1-phosphate [cytosol] + Pyruvate [cytosol]
   Genes: g.2139.peg.3004 and g.2139.peg.3353 and g.2139.peg.3378 and g.2139.peg.3721 and g.2139.peg.3316
   MetaNetX MNXR2532

74. D-galactose transport via ABC system, EC 3.6.3.17
   ATP [cytosol] + D-Galactose [extracellular space] + H2O [cytosol] => ADP [cytosol] + D-Galactose [cytosol] + H+ [cytosol] + phosphate [cytosol]
   MetaNetX MNXR50923

75. Galactose Transport (Uniport)
   D-Galactose [extracellular space] <=> D-Galactose [cytosol]
   MetaNetX MNXR100025

76. D-Galactose Transport via Proton Symport
   D-Galactose [extracellular space] + 2 H+ [extracellular space] => D-Galactose [cytosol] + 2 H+ [cytosol]
   Genes: g.2139.peg.2535

77. D-glucosamine transport via PEP:Pyr PTS
   D-Glucosamine [extracellular space] + Phosphoenolpyruvate [cytosol] => D-Glucosamine 6-phosphate [cytosol] + Pyruvate [cytosol]
   Genes: g.2139.peg.3378 and g.2139.peg.3004
   MetaNetX MNXR2545

78. gbbtn[c] ABC transport
   ATP [cytosol] + gamma-butyrobetaine [extracellular space] + H2O [cytosol] => ADP [cytosol] + gamma-butyrobetaine [cytosol] + H+ [cytosol] + phosphate [cytosol]
   Genes: (g.2139.peg.2518 or g.2139.peg.1949) and (g.2139.peg.1475 or g.2139.peg.2864) and (g.2139.peg.2679 or g.2139.peg.1475)
   MetaNetX MNXR93926

79. D-gluconate transport via proton symport, reversible
   D-gluconate [extracellular space] + H+ [extracellular space] <=> D-gluconate [cytosol] + H+ [cytosol]
   Genes: g.2139.peg.1891
   MetaNetX MNXR2667

80. D-glucose transport via ABC system, EC 3.6.3.17
   ATP [cytosol] + D-glucose [extracellular space] + H2O [cytosol] => ADP [cytosol] + D-glucose [cytosol] + H+ [cytosol] + phosphate [cytosol]
   Genes: ((g.2139.peg.3001 or g.2139.peg.3470) and g.2139.peg.3150 and g.2139.peg.3074) or g.2139.peg.3175
   MetaNetX MNXR93922

81. D-glucose transport via PEP:Pyr PTS
   D-glucose [extracellular space] + Phosphoenolpyruvate [cytosol] => D-Glucose 6-phosphate [cytosol] + Pyruvate [cytosol]
   Genes: (g.2139.peg.3524 and g.2139.peg.3524 and g.2139.peg.3524) or (g.2139.peg.3524 and g.2139.peg.3378 and g.2139.peg.3524 and g.2139.peg.3004 and g.2139.peg.3524)
   MetaNetX MNXR93928

82. D-glucose transport in via proton symport
   D-glucose [extracellular space] + H+ [extracellular space] => D-glucose [cytosol] + H+ [cytosol]
   Genes: g.2139.peg.2634
   MetaNetX MNXR93933

83. Transport of L-Glutamine  via Sodium Symport, Reversible
   L-glutamine [extracellular space] + Sodium [extracellular space] => L-glutamine [cytosol] + Sodium [cytosol]
   Genes: g.2139.peg.2796
   MetaNetX MNXR100261

84. L-glutamate transport via proton symport, reversible
   L-glutamate [extracellular space] + H+ [extracellular space] <=> L-glutamate [cytosol] + H+ [cytosol]
   Genes: g.2139.peg.987 or g.2139.peg.963 or g.2139.peg.3389 or g.2139.peg.1601
   MetaNetX MNXR31615

85. Glycyl-L-asparagine transport via ABC system
   ATP [cytosol] + Glycyl-L-asparagine [extracellular space] + H2O [cytosol] => ADP [cytosol] + Glycyl-L-asparagine [cytosol] + H+ [cytosol] + phosphate [cytosol]
   Genes: (g.2139.peg.3144 or g.2139.peg.3085 or g.2139.peg.3703 or g.2139.peg.3792) or (g.2139.peg.3998 or g.2139.peg.3443) or (g.2139.peg.3729 or g.2139.peg.3115 or g.2139.peg.3856 or g.2139.peg.3047) or g.2139.peg.3474 or (g.2139.peg.3177 or g.2139.peg.3110 or g.2139.peg.3746)
   MetaNetX MNXR66738

86. Glycyl-L-aspartate transport via ABC system
   ATP [cytosol] + Glycyl-L-aspartate [extracellular space] + H2O [cytosol] => ADP [cytosol] + Glycyl-L-aspartate [cytosol] + H+ [cytosol] + phosphate [cytosol]
   Genes: (g.2139.peg.3792 or g.2139.peg.3703 or g.2139.peg.3085 or g.2139.peg.3144) or (g.2139.peg.3443 or g.2139.peg.3998) or (g.2139.peg.3729 or g.2139.peg.3115 or g.2139.peg.3047 or g.2139.peg.3856) or g.2139.peg.3474 or (g.2139.peg.3110 or g.2139.peg.3177 or g.2139.peg.3746)
   MetaNetX MNXR66732

87. Glycine betaine transport via ABC system
   ATP [cytosol] + glycine betaine [extracellular space] + H2O [cytosol] => ADP [cytosol] + glycine betaine [cytosol] + H+ [cytosol] + phosphate [cytosol]
   Genes: ((g.2139.peg.1949 or g.2139.peg.2518) and (g.2139.peg.2864 or g.2139.peg.1475) and (g.2139.peg.2679 or g.2139.peg.1475)) or (g.2139.peg.2518 or g.2139.peg.1949)
   MetaNetX MNXR2744

88. Glycine betaine transport via proton symport, reversible
   glycine betaine [extracellular space] + H+ [extracellular space] <=> glycine betaine [cytosol] + H+ [cytosol]
   Genes: g.2139.peg.3051
   MetaNetX MNXR2745

89. glycerol-3-phosphate transport in via proton symport
   Glycerol 3-phosphate [extracellular space] + H+ [extracellular space] <=> Glycerol 3-phosphate [cytosol] + H+ [cytosol]
   Genes: g.2139.peg.2806
   MetaNetX MNXR27795

90. Gly-Cys ABC transporter
   ATP [cytosol] + Gly-Cys [extracellular space] + H2O [cytosol] => ADP [cytosol] + Gly-Cys [cytosol] + H+ [cytosol] + phosphate [cytosol]
   Genes: (g.2139.peg.3085 or g.2139.peg.3144 or g.2139.peg.3703 or g.2139.peg.3792) or (g.2139.peg.3443 or g.2139.peg.3998) or (g.2139.peg.3856 or g.2139.peg.3047 or g.2139.peg.3115 or g.2139.peg.3729) or g.2139.peg.3474 or (g.2139.peg.3177 or g.2139.peg.3110 or g.2139.peg.3746)
   MetaNetX MNXR29608

91. Glycerol Transport via Channel
   Glycerol [cytosol] <=> Glycerol [extracellular space]
   Genes: g.2139.peg.3693
   MetaNetX MNXR100343

92. Glycyl-L-glutamine transport via ABC system
   ATP [cytosol] + Glycyl-L-glutamine [extracellular space] + H2O [cytosol] => ADP [cytosol] + Glycyl-L-glutamine [cytosol] + H+ [cytosol] + phosphate [cytosol]
   Genes: (g.2139.peg.3144 or g.2139.peg.3085 or g.2139.peg.3792 or g.2139.peg.3703) or (g.2139.peg.3998 or g.2139.peg.3443) or (g.2139.peg.3729 or g.2139.peg.3115 or g.2139.peg.3856 or g.2139.peg.3047) or g.2139.peg.3474 or (g.2139.peg.3746 or g.2139.peg.3110 or g.2139.peg.3177)
   MetaNetX MNXR66739